One subsystem of CL_bin_11_pep (JianfengLiu1/Biohydrogen_GEMs_iMeta), a genome-scale metabolic model of an organism or community that the file does not name: 7 reactions and 7 genes.
The model file names no subsystems; reactions are grouped by the subsystem or pathway that their identifiers have in BiGG, VMH, KEGG or MetaCyc, so a group may be only a fragment of its pathway.

1. Alkaline phosphatase  Dihydroneopterin, EC 3.1.3.1
   2-Amino-4-hydroxy-6-(erythro-1,2,3-trihydroxypropyl)dihydropteridine triphosphate + 3 H2O -> Dihydroneopterin + 2 H+ + 3 Phosphate  (cytosol)
   Genes: CL_bin_11_GM002197

2. Formate-tetrahydrofolate ligase, EC 6.3.4.3
   ATP + Formate + 5,6,7,8-Tetrahydrofolate -> 10-Formyltetrahydrofolate + ADP + Phosphate  (cytosol)
   Genes: CL_bin_11_GM002222

3. Methenyltetrahydrofolate cyclohydrolase, EC 1.5.1.15, 3.5.4.9
   H2O + 5,10-Methenyltetrahydrofolate <-> 10-Formyltetrahydrofolate + H+  (cytosol)
   Genes: CL_bin_11_GM002222

4. Glycine Cleavage System, EC 1.4.4.2, 1.8.1.4, 2.1.2.10
   Glycine + NAD+ + 5,6,7,8-Tetrahydrofolate -> CO2 + 5,10-Methylenetetrahydrofolate + NADH + Ammonium  (cytosol)
   Genes: CL_bin_11_GM001845 or (CL_bin_11_GM001843 and CL_bin_11_GM001844)

5. 5 10 methylenetetrahydrofolatereductase  NADPH, EC 1.5.1.20
   2 H+ + 5,10-Methylenetetrahydrofolate + NADPH -> 5-Methyltetrahydrofolate + NADP+  (cytosol)

6. 2-amino-4-hydroxy-6-hydroxymethyldihydropteridine diphosphokinase
   2 Amino 4 hydroxy 6 hydroxymethyl 7 8 dihydropteridine + ATP -> 2 Amino 4 hydroxy 6 hydroxymethyl 7 8 dihydropteridine diphosphate + AMP + H+  (cytosol)
   Genes: CL_bin_11_GM002214

7. Dihydropteroate synthase, EC 2.5.1.15
   2 Amino 4 hydroxy 6 hydroxymethyl 7 8 dihydropteridine diphosphate + 4-Aminobenzoate -> Dihydropteroate + Diphosphate  (cytosol)
   Genes: CL_bin_11_GM002215

Genes: CL_bin_11_GM002197, CL_bin_11_GM002215, CL_bin_11_GM002222, CL_bin_11_GM001845, CL_bin_11_GM001843, CL_bin_11_GM001844, CL_bin_11_GM002214

Subsystem: Folate Metabolism